# Cardiolipin Biosynthesis CL(15:0/17:0/23:0/i-24:0) (SMP0205014)

Organism: Homo sapiens
Category: Metabolic

## Description
Cardiolipin (CL) is an important component of the inner mitochondrial membrane where it constitutes about 20% of the total lipid composition. It is essential for the optimal function of numerous enzymes that are involved in mitochondrial energy metabolism (Wikipedia). Cardiolipin biosynthesis occurs mainly in the mitochondria, but there also exists an alternative synthesis route for CDP-diacylglycerol that takes place in the endoplasmic reticulum. This second route may supplement this pathway. All membrane-localized enzymes are coloured dark green in the image. First, dihydroxyacetone phosphate (or glycerone phosphate) from glycolysis is used by the cytosolic enzyme glycerol-3-phosphate dehydrogenase [NAD(+)] to synthesize sn-glycerol 3-phosphate. Second, the mitochondrial outer membrane enzyme glycerol-3-phosphate acyltransferase esterifies an acyl-group to the sn-1 position of sn-glycerol 3-phosphate to form 1-acyl-sn-glycerol 3-phosphate (lysophosphatidic acid or LPA). Third, the enzyme 1-acyl-sn-glycerol-3-phosphate acyltransferase converts LPA into phosphatidic acid (PA or 1,2-diacyl-sn-glycerol 3-phosphate) by esterifying an acyl-group to the sn-2 position of the glycerol backbone. PA is then transferred to the inner mitochondrial membrane to continue cardiolipin synthesis. Fourth, magnesium-dependent phosphatidate cytidylyltransferase catalyzes the conversion of PA into CDP-diacylglycerol. Fifth, CDP-diacylglycerol--glycerol-3-phosphate 3-phosphatidyltransferase synthesizes phosphatidylglycerophosphate (PGP). Sixth, phosphatidylglycerophosphatase and protein-tyrosine phosphatase dephosphorylates PGP to form phosphatidylglycerol (PG). Last, cardiolipin synthase catalyzes the synthesis of cardiolipin by transferring a phosphatidyl group from a second CDP-diacylglycerol to PG. It requires a divalent metal cation cofactor.

## References
PMID 16678169, PMID 21173190, PMID 22409430, PMID 16460752, PMID 24549054, PMID 7772607, PMID 14702039, PMID 17974005